model_5_8 (marichards/methanococcus): D-Glutamine and D-glutamate metabolism
Organism: an organism or community that the file does not name
3 reactions.
The model file names no subsystems; reactions are grouped by the subsystem or pathway that their identifiers have in BiGG, VMH, KEGG or MetaCyc, so a group may be only a fragment of its pathway.

- L-Alanine + ATP + UDP-MurNAc -> H + Phosphate + ADP + UDP-N-acetylmuramoyl-L-alanine in the cytosol. UDP-N-acetylmuramate:L-alanine ligase (ADP-forming) (EC 6.3.2.8), encoded by unknown gene.
- ATP + UDP-N-acetylmuramoyl-L-alanine + D-Glutamate -> H + Phosphate + ADP + UDP-N-acetylmuramoyl-L-alanyl-D-glutamate in the cytosol. UDP-N-acetylmuramoyl-L-alanine:D-glutamate ligase(ADP-forming) (EC 6.3.2.9), encoded by unknown gene.
- L-Glutamate -> D-Glutamate in the cytosol. L-Glutamate racemase (EC 5.1.1.3), encoded by unknown gene.